A KEGG organism pathway
Organism: Listeria ivanovii subsp. ivanovii WSLC 3010 (Prokaryotes > Bacteria > Bacilli > Listeria)
Derived from the reference map by orthology, which does not show that the pathway is active here.

Reaction sequence 1:
1. beta-D-Glucose 6-phosphate <=> D-Glucono-1,5-lactone 6-phosphate. beta-D-Glucose 6-phosphate + NADP+ <=> D-Glucono-1,5-lactone 6-phosphate + NADPH + H+ (R02736, EC 1.1.1.363, 1.1.1.49). Catalysed by glucose-6-phosphate 1-dehydrogenase: JL52_10310. Alternatively: beta-D-Glucose 6-phosphate + NAD+ <=> D-Glucono-1,5-lactone 6-phosphate + NADH + H+ (R10907, EC 1.1.1.363). Catalysed by glucose-6-phosphate 1-dehydrogenase: JL52_10310.
2. D-Glucono-1,5-lactone 6-phosphate <=> 6-Phospho-D-gluconate. D-Glucono-1,5-lactone 6-phosphate + H2O <=> 6-Phospho-D-gluconate (R02035, EC 3.1.1.31). Catalysed by 6-phosphogluconolactonase: JL52_02705.
3. 6-Phospho-D-gluconate <=> D-Ribulose 5-phosphate. 6-Phospho-D-gluconate + NADP+ <=> D-Ribulose 5-phosphate + CO2 + NADPH + H+ (R01528, EC 1.1.1.44). Catalysed by 6-phosphogluconate dehydrogenase: JL52_06990. Alternatively: 6-Phospho-D-gluconate + NAD+ <=> D-Ribulose 5-phosphate + CO2 + NADH + H+ (R10221, EC 1.1.1.343). Catalysed by 6-phosphogluconate dehydrogenase: JL52_06990.
4. D-Ribulose 5-phosphate <=> D-Xylulose 5-phosphate (R01529, EC 5.1.3.1). Catalysed by ribulose-phosphate 3-epimerase: JL52_02350, JL52_02380, JL52_03660, JL52_09480, JL52_13600, JL52_13610.
5. From the product of step 3: D-Ribulose 5-phosphate <=> D-Ribose 5-phosphate. D-Ribose 5-phosphate <=> D-Ribulose 5-phosphate (R01056, EC 5.3.1.6). Catalysed by ribose 5-phosphate isomerase A: JL52_04935; ribose 5-phosphate isomerase B: JL52_02345, JL52_03665, JL52_13615, JL52_13675.
6. D-Ribose 5-phosphate + D-Xylulose 5-phosphate <=> Sedoheptulose 7-phosphate + D-Glyceraldehyde 3-phosphate. Sedoheptulose 7-phosphate + D-Glyceraldehyde 3-phosphate <=> D-Ribose 5-phosphate + D-Xylulose 5-phosphate (R01641, EC 2.2.1.1). Catalysed by transketolase: JL52_05210, JL52_05215, JL52_06635, JL52_13605.
7. Sedoheptulose 7-phosphate + D-Glyceraldehyde 3-phosphate <=> D-Erythrose 4-phosphate + D-Fructose 6-phosphate (R08575, EC 2.2.1.2). Catalysed by transaldolase: JL52_14180.
8. D-Erythrose 4-phosphate + D-Xylulose 5-phosphate <=> D-Fructose 6-phosphate + D-Glyceraldehyde 3-phosphate. D-Fructose 6-phosphate + D-Glyceraldehyde 3-phosphate <=> D-Erythrose 4-phosphate + D-Xylulose 5-phosphate (R01067, EC 2.2.1.1). Catalysed by transketolase: JL52_05210, JL52_05215, JL52_06635, JL52_13605.
9. D-Fructose 6-phosphate <=> alpha-D-Glucose 6-phosphate. alpha-D-Glucose 6-phosphate <=> D-Fructose 6-phosphate (R13199, EC 5.3.1.9). Catalysed by glucose-6-phosphate isomerase: JL52_12045.
10. alpha-D-Glucose 6-phosphate <=> beta-D-Glucose 6-phosphate (R02739, EC 5.3.1.9). Catalysed by glucose-6-phosphate isomerase: JL52_12045.

Reaction sequence 2:
1. Acetyl-CoA <=> Acetyl phosphate. Acetyl-CoA + Orthophosphate <=> CoA + Acetyl phosphate (R00230, EC 2.3.1.8). Catalysed by phosphate acetyltransferase: eutD (JL52_10985); putative phosphotransacetylase: JL52_05905.
2. Acetyl phosphate <=> Acetate. ATP + Acetate <=> ADP + Acetyl phosphate (R00315, EC 2.7.2.1). Catalysed by acetate kinase: JL52_05835, JL52_08055.

Reaction sequence 3 (genes listed for only part of it):
1. CO2 + D-Ribulose 1,5-bisphosphate <=> 3-Phospho-D-glycerate. Reaction R00024. No gene is listed for this step.
2. 3-Phospho-D-glycerate <=> 3-Phospho-D-glyceroyl phosphate. ATP + 3-Phospho-D-glycerate <=> ADP + 3-Phospho-D-glyceroyl phosphate (R01512, EC 2.7.2.3). Catalysed by phosphoglycerate kinase: JL52_12475.
3. 3-Phospho-D-glyceroyl phosphate <=> D-Glyceraldehyde 3-phosphate. D-Glyceraldehyde 3-phosphate + Orthophosphate + NAD+ <=> 3-Phospho-D-glyceroyl phosphate + NADH + H+ (R01061, EC 1.2.1.12). Catalysed by glyceraldehyde 3-phosphate dehydrogenase (phosphorylating): JL52_12480.
4. D-Glyceraldehyde 3-phosphate <=> Glycerone phosphate (R01015, EC 5.3.1.1). Catalysed by triosephosphate isomerase (TIM): tpiA (JL52_12470).
5. D-Glyceraldehyde 3-phosphate + Glycerone phosphate <=> D-Fructose 1,6-bisphosphate. D-Fructose 1,6-bisphosphate <=> Glycerone phosphate + D-Glyceraldehyde 3-phosphate (R01068, EC 4.1.2.13). Catalysed by fructose-bisphosphate aldolase, class II: JL52_01800, JL52_11175, JL52_11180.
6. D-Fructose 1,6-bisphosphate <=> D-Fructose 6-phosphate. D-Fructose 1,6-bisphosphate + H2O <=> D-Fructose 6-phosphate + Orthophosphate (R00762, EC 3.1.3.11). Catalysed by fructose-1,6-bisphosphatase III: JL52_04135.
7. D-Fructose 6-phosphate + D-Glyceraldehyde 3-phosphate <=> D-Erythrose 4-phosphate + D-Xylulose 5-phosphate. Reaction R01067 (JL52_05210, JL52_05215, JL52_06635, JL52_13605), as in step 8 of reaction sequence 1.
8. D-Erythrose 4-phosphate + Glycerone phosphate <=> Sedoheptulose 1,7-bisphosphate. Sedoheptulose 1,7-bisphosphate <=> Glycerone phosphate + D-Erythrose 4-phosphate (R01829, EC 4.1.2.13). Catalysed by fructose-bisphosphate aldolase, class II: JL52_01800, JL52_11175, JL52_11180.
9. From the product of step 7: D-Erythrose 4-phosphate + D-Fructose 6-phosphate <=> Sedoheptulose 7-phosphate + D-Glyceraldehyde 3-phosphate. Reaction R08575 (JL52_14180), as in step 7 of reaction sequence 1.
10. From the product of step 8: Sedoheptulose 1,7-bisphosphate <=> Sedoheptulose 7-phosphate. Reaction R01845. No gene is listed for this step.
11. Sedoheptulose 7-phosphate + D-Glyceraldehyde 3-phosphate <=> D-Ribose 5-phosphate + D-Xylulose 5-phosphate. Reaction R01641 (JL52_05210, JL52_05215, JL52_06635, JL52_13605), as in step 6 of reaction sequence 1.
12. D-Ribose 5-phosphate <=> D-Ribulose 5-phosphate. Reaction R01056 (JL52_04935, JL52_02345, JL52_03665, JL52_13615, JL52_13675), as in step 5 of reaction sequence 1.
13. From the product of step 11: D-Xylulose 5-phosphate <=> D-Ribulose 5-phosphate. Reaction R01529 (JL52_02350, JL52_02380, JL52_03660, JL52_09480, JL52_13600, JL52_13610), as in step 4 of reaction sequence 1.
14. D-Ribulose 5-phosphate <=> D-Ribulose 1,5-bisphosphate. Reaction R01523. No gene is listed for this step.

Reaction sequence 4 (genes listed for only part of it):
1. Acetyl-CoA <=> Pyruvate. 2 Reduced ferredoxin + Acetyl-CoA + CO2 + 2 H+ <=> 2 Oxidized ferredoxin + Pyruvate + CoA (R01196, EC 1.2.7.1). Catalysed by pyruvate-ferredoxin/flavodoxin oxidoreductase: JL52_04130. Alternatively: Pyruvate + CoA + Oxidized flavodoxin <=> Acetyl-CoA + CO2 + Reduced flavodoxin (R10866, EC 1.2.8.1). Catalysed by pyruvate-ferredoxin/flavodoxin oxidoreductase: JL52_04130.
2. Pyruvate <=> Phosphoenolpyruvate. ATP + Pyruvate + Orthophosphate <=> AMP + Phosphoenolpyruvate + Diphosphate (R00206, EC 2.7.9.1). Catalysed by pyruvate, orthophosphate dikinase: JL52_09725.
3. Phosphoenolpyruvate <=> Oxaloacetate. Reaction R00345. No gene is listed for this step.
  Alternative to steps 2-3: Pyruvate <=> Oxaloacetate. ATP + Pyruvate + HCO3- <=> ADP + Orthophosphate + Oxaloacetate (R00344, EC 6.4.1.1). Catalysed by pyruvate carboxylase: JL52_05410.
4. Oxaloacetate <=> (S)-Malate. Reaction R00342. No gene is listed for this step.
5. (S)-Malate <=> Fumarate. (S)-Malate <=> Fumarate + H2O (R01082, EC 4.2.1.2). Catalysed by fumarate hydratase, class II: JL52_11610.
6. Fumarate <=> Succinate. Reaction R02164 or R00402. No gene is listed for this step.
7. Succinate <=> Succinyl-CoA. Reaction R00405. No gene is listed for this step.
8. Succinyl-CoA <=> 2-Oxoglutarate. Reaction R01197. No gene is listed for this step.
9. 2-Oxoglutarate <=> Isocitrate. Isocitrate + NADP+ <=> 2-Oxoglutarate + CO2 + NADPH + H+ (R00267, EC 1.1.1.42). Catalysed by isocitrate dehydrogenase: JL52_07975.
10. Isocitrate <=> cis-Aconitate. Isocitrate <=> cis-Aconitate + H2O (R01900, EC 4.2.1.3). Catalysed by aconitate hydratase A / 2-methylisocitrate dehydratase: JL52_08410.
11. cis-Aconitate <=> Citrate. Citrate <=> cis-Aconitate + H2O (R01325, EC 4.2.1.3). Catalysed by aconitate hydratase A / 2-methylisocitrate dehydratase: JL52_08410.
12. Citrate <=> (3S)-Citryl-CoA. Reaction R01322. No gene is listed for this step.
13. (3S)-Citryl-CoA <=> Oxaloacetate + Acetyl-CoA. Reaction R00354. No gene is listed for this step.

Further reactions:
  Acetyl-CoA <=> Malonyl-CoA. ATP + Acetyl-CoA + HCO3- <=> ADP + Orthophosphate + Malonyl-CoA (R00742, EC 6.4.1.2). Catalysed by acetyl-CoA carboxylase, biotin carboxylase subunit: JL52_06895; acetyl-CoA carboxylase carboxyl transferase subunit alpha: JL52_08005; acetyl-CoA carboxylase carboxyl transferase subunit beta: JL52_08010; acetyl-CoA carboxylase biotin carboxyl carrier protein: JL52_06890.
  Propenoyl-CoA <=> Propanoyl-CoA. Propanoyl-CoA + NADP+ <=> Propenoyl-CoA + NADPH + H+ (R00919, EC 1.3.1.-). Catalysed by acrylyl-CoA reductase (NADPH): JL52_03815.
  Acetoacetyl-CoA <=> Acetyl-CoA. 2 Acetyl-CoA <=> CoA + Acetoacetyl-CoA (R00238, EC 2.3.1.9). Catalysed by acetyl-CoA C-acetyltransferase: JL52_07225.
  Catechol <=> 2-Hydroxymuconate semialdehyde. Catechol + Oxygen <=> 2-Hydroxymuconate semialdehyde (R00816, EC 1.13.11.2). Catalysed by catechol 2,3-dioxygenase: JL52_03245.
  2-Hydroxymuconate <=> gamma-Oxalocrotonate (R03966, EC 5.3.2.6). Catalysed by 4-oxalocrotonate tautomerase: JL52_13050.
  Acetaldehyde <=> Acetyl-CoA. Acetaldehyde + CoA + NAD+ <=> Acetyl-CoA + NADH + H+ (R00228, EC 1.2.1.10). Catalysed by acetaldehyde dehydrogenase / alcohol dehydrogenase: JL52_08375.
  4-Methylcatechol <=> 2-Hydroxy-5-methyl-cis,cis-muconic semialdehyde. 4-Methylcatechol + Oxygen <=> 2-Hydroxy-5-methyl-cis,cis-muconic semialdehyde (R05295, EC 1.13.11.2). Catalysed by catechol 2,3-dioxygenase: JL52_03245.
  2-Hydroxy-5-methyl-cis,cis-muconate <=> 2-Oxo-5-methyl-cis-muconate (R05389, EC 5.3.2.6). Catalysed by 4-oxalocrotonate tautomerase: JL52_13050.
  Oxaloacetate + Acetyl-CoA <=> Citrate. Citrate + CoA <=> Acetyl-CoA + H2O + Oxaloacetate (R00351, EC 2.3.3.5). Catalysed by 2-methylcitrate synthase: JL52_07980.
  Isocitrate <=> Oxalosuccinate. Isocitrate + NADP+ <=> Oxalosuccinate + NADPH + H+ (R01899, EC 1.1.1.42). Catalysed by isocitrate dehydrogenase: JL52_07975.
  Oxalosuccinate <=> 2-Oxoglutarate. Oxalosuccinate <=> 2-Oxoglutarate + CO2 (R00268, EC 1.1.1.42). Catalysed by isocitrate dehydrogenase: JL52_07975.
  2-Oxoglutarate <=> L-Glutamate. L-Glutamate + NADP+ + H2O <=> 2-Oxoglutarate + Ammonia + NADPH + H+ (R00248, EC 1.4.1.13, 1.4.1.4). Catalysed by glutamate dehydrogenase (NADP+): JL52_02715; glutamate synthase (NADPH) large chain: JL52_09045; glutamate synthase (NADPH) small chain: JL52_09040.
  5-Oxopentanoate <=> Glutarate. 5-Oxopentanoate + NAD+ + H2O <=> Glutarate + NADH + H+ (R02401, EC 1.2.1.20). Catalysed by succinate-semialdehyde dehydrogenase / glutarate-semialdehyde dehydrogenase: gabD (JL52_04590).
  Glycine <=> L-Serine. 5,10-Methylenetetrahydrofolate + Glycine + H2O <=> Tetrahydrofolate + L-Serine (R00945, EC 2.1.2.1). Catalysed by glycine hydroxymethyltransferase: JL52_12910.
  D-Glycerate <=> 2-Phospho-D-glycerate. D-Glycerate + ATP <=> 2-Phospho-D-glycerate + ADP (R08572, EC 2.7.1.165). Catalysed by glycerate 2-kinase: JL52_00160.
  2-Phospho-D-glycerate <=> Phosphoenolpyruvate. 2-Phospho-D-glycerate <=> Phosphoenolpyruvate + H2O (R00658, EC 4.2.1.11). Catalysed by enolase 1/2/3: eno (JL52_12460).
  Acetate <=> Acetyl-CoA. ATP + Acetate + CoA <=> AMP + Diphosphate + Acetyl-CoA (R00235, EC 6.2.1.1). Catalysed by acetyl-CoA synthetase: JL52_14080.
  Formate + Tetrahydrofolate <=> 10-Formyltetrahydrofolate. Tetrahydrofolate + Formate + ATP <=> ADP + Orthophosphate + 10-Formyltetrahydrofolate (R00943, EC 6.3.4.3). Catalysed by formate--tetrahydrofolate ligase: JL52_09780.
  10-Formyltetrahydrofolate <=> 5,10-Methenyltetrahydrofolate. 5,10-Methenyltetrahydrofolate + H2O <=> 10-Formyltetrahydrofolate + H+ (R01655, EC 3.5.4.9). Catalysed by methylenetetrahydrofolate dehydrogenase (NADP+) / methenyltetrahydrofolate cyclohydrolase: JL52_06910.
  5,10-Methenyltetrahydrofolate <=> 5,10-Methylenetetrahydrofolate. 5,10-Methylenetetrahydrofolate + NADP+ <=> 5,10-Methenyltetrahydrofolate + NADPH (R01220, EC 1.5.1.5). Catalysed by methylenetetrahydrofolate dehydrogenase (NADP+) / methenyltetrahydrofolate cyclohydrolase: JL52_06910.
  5,10-Methylenetetrahydrofolate <=> 5-Methyltetrahydrofolate. 5-Methyltetrahydrofolate + NAD+ <=> 5,10-Methylenetetrahydrofolate + NADH + H+ (R07168, EC 1.5.1.54). Catalysed by methionine synthase / methylenetetrahydrofolate reductase (NADH): JL52_08640.
  L-Aspartate <=> 4-Phospho-L-aspartate. ATP + L-Aspartate <=> ADP + 4-Phospho-L-aspartate (R00480, EC 2.7.2.4). Catalysed by aspartate kinase: JL52_06200, JL52_07335, JL52_12080.
  4-Phospho-L-aspartate <=> L-Aspartate 4-semialdehyde. L-Aspartate 4-semialdehyde + Orthophosphate + NADP+ <=> 4-Phospho-L-aspartate + NADPH + H+ (R02291, EC 1.2.1.11). Catalysed by aspartate-semialdehyde dehydrogenase: JL52_07340.
  Ascorbate <=> L-Ascorbate 6-phosphate. Protein N(pi)-phospho-L-histidine + Ascorbate <=> Protein histidine + L-Ascorbate 6-phosphate (R07671, EC 2.7.1.194). Catalysed by ascorbate PTS system EIIA or EIIAB component: JL52_13515; ascorbate PTS system EIIB component: JL52_13510; ascorbate PTS system EIIC component: JL52_13505.
  3-Oxopropanoate <=> Acetyl-CoA. 3-Oxopropanoate + CoA + NAD+ <=> Acetyl-CoA + CO2 + NADH + H+ (R00705, EC 1.2.1.18, 1.2.1.27). Catalysed by malonate-semialdehyde dehydrogenase (acetylating) / methylmalonate-semialdehyde dehydrogenase: JL52_01880.
  3-Oxopropanoate <=> Acetyl-CoA. 3-Oxopropanoate + CoA + NADP+ <=> Acetyl-CoA + CO2 + NADPH + H+ (R00706, EC 1.2.1.18). Catalysed by malonate-semialdehyde dehydrogenase (acetylating) / methylmalonate-semialdehyde dehydrogenase: JL52_01880.
  D-Fructose 6-phosphate <=> D-Fructose 1,6-bisphosphate. ATP + D-Fructose 6-phosphate <=> ADP + D-Fructose 1,6-bisphosphate (R00756, EC 2.7.1.11). Catalysed by 6-phosphofructokinase 1: JL52_08000.
  (Z)-But-2-ene-1,2,3-tricarboxylate <=> (2S,3R)-3-Hydroxybutane-1,2,3-tricarboxylate. (2S,3R)-3-Hydroxybutane-1,2,3-tricarboxylate <=> (Z)-But-2-ene-1,2,3-tricarboxylate + H2O (R04425, EC 4.2.1.99). Catalysed by aconitate hydratase A / 2-methylisocitrate dehydratase: JL52_08410.
  Pyruvate <=> Phosphoenolpyruvate. ATP + Pyruvate <=> ADP + Phosphoenolpyruvate (R00200, EC 2.7.1.40). Catalysed by pyruvate kinase: JL52_07995.
  Pyruvate <=> Acetyl-CoA. Pyruvate + CoA + NAD+ <=> Acetyl-CoA + CO2 + NADH + H+ (R00209, EC 1.2.1.104). Catalysed by pyruvate dehydrogenase E1 component subunit alpha: JL52_05310; pyruvate dehydrogenase E1 component subunit beta: JL52_05315; dihydrolipoyl dehydrogenase: JL52_05325, JL52_06965; pyruvate dehydrogenase E2 component (dihydrolipoyllysine-residue acetyltransferase): JL52_05320.
  Pyruvate <=> Acetyl-CoA. Acetyl-CoA + Formate <=> CoA + Pyruvate (R00212, EC 2.3.1.54). Catalysed by formate C-acetyltransferase: JL52_07140, JL52_10000.
  Succinate semialdehyde <=> Succinate. Succinate semialdehyde + NAD+ + H2O <=> Succinate + NADH + H+ (R00713, EC 1.2.1.16). Catalysed by succinate-semialdehyde dehydrogenase / glutarate-semialdehyde dehydrogenase: gabD.
  Succinate semialdehyde <=> Succinate. Succinate semialdehyde + NADP+ + H2O <=> Succinate + NADPH + H+ (R00714, EC 1.2.1.16, 1.2.1.79). Catalysed by succinate-semialdehyde dehydrogenase / glutarate-semialdehyde dehydrogenase: gabD.
  L-Glutamate <=> L-Glutamine. 2 L-Glutamate + NADP+ <=> L-Glutamine + 2-Oxoglutarate + NADPH + H+ (R00114, EC 1.4.1.13). Catalysed by glutamate synthase (NADPH) large chain: JL52_09045; glutamate synthase (NADPH) small chain: JL52_09040.
  2-Oxoglutarate <=> Succinyl-CoA. 2-Oxoglutarate + CoA + NAD+ <=> Succinyl-CoA + CO2 + NADH + H+ (R08549, EC 1.2.1.105). Catalysed by dihydrolipoyl dehydrogenase: JL52_05325, JL52_06965.
  L-Glutamate <=> 4-Aminobutanoate. L-Glutamate <=> 4-Aminobutanoate + CO2 (R00261, EC 4.1.1.15). Catalysed by glutamate decarboxylase: JL52_11935, JL52_12360.
  L-Glutamyl-tRNA(Glu) <=> (S)-4-Amino-5-oxopentanoate. L-Glutamyl-tRNA(Glu) + NADPH + H+ <=> (S)-4-Amino-5-oxopentanoate + tRNA(Glu) + NADP+ (R04109, EC 1.2.1.70). Catalysed by glutamyl-tRNA reductase: JL52_07930.
  (S)-4-Amino-5-oxopentanoate <=> 5-Aminolevulinate. 5-Aminolevulinate <=> (S)-4-Amino-5-oxopentanoate (R02272, EC 5.4.3.8). Catalysed by glutamate-1-semialdehyde 2,1-aminomutase: JL52_07910, JL52_08795.
  5-Aminolevulinate <=> Porphobilinogen. 2 5-Aminolevulinate <=> Porphobilinogen + 2 H2O (R00036, EC 4.2.1.24). Catalysed by porphobilinogen synthase: JL52_07915.
  Porphobilinogen <=> Hydroxymethylbilane. 4 Porphobilinogen + H2O <=> Hydroxymethylbilane + 4 Ammonia (R00084, EC 2.5.1.61). Catalysed by hydroxymethylbilane synthase: JL52_07925.
  Hydroxymethylbilane <=> Uroporphyrinogen III. Hydroxymethylbilane <=> Uroporphyrinogen III + H2O (R03165, EC 4.2.1.75). Catalysed by uroporphyrinogen-III synthase: JL52_07920; uroporphyrinogen III methyltransferase / synthase: JL52_05995.
  Uroporphyrinogen III <=> Precorrin 2. 2 S-Adenosyl-L-methionine + Uroporphyrinogen III <=> 2 S-Adenosyl-L-homocysteine + Precorrin 2 (R03194, EC 2.1.1.107). Catalysed by uroporphyrinogen III methyltransferase / synthase: JL52_05995.
  3-Phospho-D-glycerate <=> 3-Phosphonooxypyruvate. 3-Phospho-D-glycerate + NAD+ <=> 3-Phosphonooxypyruvate + NADH + H+ (R01513, EC 1.1.1.95). Catalysed by D-3-phosphoglycerate dehydrogenase / 2-oxoglutarate reductase: JL52_00120.
  Glycerone phosphate <=> Methylglyoxal. Glycerone phosphate <=> Methylglyoxal + Orthophosphate (R01016, EC 4.2.3.3). Catalysed by methylglyoxal synthase: JL52_09945.
  D-Ribose 5-phosphate <=> 5-Phospho-alpha-D-ribose 1-diphosphate. ATP + D-Ribose 5-phosphate <=> AMP + 5-Phospho-alpha-D-ribose 1-diphosphate (R01049, EC 2.7.6.1). Catalysed by ribose-phosphate pyrophosphokinase: JL52_01110, JL52_02400.
  D-Lysine <=> 6-Amino-2-oxohexanoate. D-Lysine + 2-Oxo acid <=> 6-Amino-2-oxohexanoate + D-Amino acid (R02851, EC 2.6.1.21). Catalysed by D-alanine transaminase: JL52_08300.
  L-Serine <=> O-Acetyl-L-serine. L-Serine + Acetyl-CoA <=> O-Acetyl-L-serine + CoA (R00586, EC 2.3.1.30). Catalysed by serine O-acetyltransferase: JL52_01420.
  Hydrogen sulfide + O-Acetyl-L-serine <=> Acetate + L-Cysteine. O-Acetyl-L-serine + Hydrogen sulfide <=> L-Cysteine + Acetate (R00897, EC 2.5.1.47). Catalysed by cysteine synthase: JL52_01235.
  L-Serine <=> 5,10-Methylenetetrahydromethanopterin. L-Serine + 5,6,7,8-Tetrahydromethanopterin <=> 5,10-Methylenetetrahydromethanopterin + Glycine + H2O (R09099, EC 2.1.2.1). Catalysed by glycine hydroxymethyltransferase: JL52_12910.
  2-Phospho-D-glycerate <=> 3-Phospho-D-glycerate (R01518, EC 5.4.2.11, 5.4.2.12). Catalysed by 2,3-bisphosphoglycerate-dependent phosphoglycerate mutase: gpmA (JL52_11510); 2,3-bisphosphoglycerate-independent phosphoglycerate mutase: JL52_12465.
  alpha-D-Glucose 6-phosphate <=> beta-D-Fructose 6-phosphate (R02740, EC 5.3.1.9). Catalysed by glucose-6-phosphate isomerase: JL52_12045.
  Formate <=> CO2. Formate + NAD+ <=> H+ + CO2 + NADH (R00519, EC 1.17.1.9). Catalysed by formate dehydrogenase major subunit: JL52_13145.
  2,3-Dihydroxytoluene <=> 2-Hydroxy-6-keto-2,4-heptadienoate. 2,3-Dihydroxytoluene + Oxygen <=> 2-Hydroxy-6-keto-2,4-heptadienoate (R04089, EC 1.13.11.2). Catalysed by catechol 2,3-dioxygenase: JL52_03245.
  D-Gluconic acid <=> 6-Phospho-D-gluconate. ATP + D-Gluconic acid <=> ADP + 6-Phospho-D-gluconate (R01737, EC 2.7.1.12). Catalysed by gluconokinase: JL52_14040.
  L-Aspartate 4-semialdehyde <=> (2S,4S)-4-Hydroxy-2,3,4,5-tetrahydrodipicolinate. L-Aspartate 4-semialdehyde + Pyruvate <=> (2S,4S)-4-Hydroxy-2,3,4,5-tetrahydrodipicolinate + H2O (R10147, EC 4.3.3.7). Catalysed by 4-hydroxy-tetrahydrodipicolinate synthase: JL52_07330.
  Ammonia <=> L-Glutamine. ATP + L-Glutamate + Ammonia <=> ADP + Orthophosphate + L-Glutamine (R00253, EC 6.3.1.2). Catalysed by glutamine synthetase: JL52_06605.
  Acrylic acid <=> Acrylamide. Acrylic acid + Ammonia <=> Acrylamide + H2O (R05551, EC 3.5.1.4). Catalysed by amidase: JL52_02070, JL52_13275.
  3'-Phosphoadenylyl sulfate <=> Adenylyl sulfate. 3'-Phosphoadenylyl sulfate + H2O <=> Adenylyl sulfate + Orthophosphate (R00508, EC 3.1.3.7). Catalysed by bifunctional oligoribonuclease and PAP phosphatase NrnA: JL52_08020.
  O-Succinyl-L-homoserine + Hydrogen sulfide <=> L-Homocysteine + Succinate (R01288, EC 2.5.1.48). Catalysed by cystathionine gamma-synthase: JL52_08650.
  Carbamoyl phosphate <=> Ammonia + CO2. ATP + Ammonia + HCO3- <=> ADP + Carbamoyl phosphate + H2O (R00150, EC 2.7.2.2). Catalysed by carbamate kinase: JL52_00435.
  D-Glucose 1-phosphate <=> UDP-glucose. UTP + D-Glucose 1-phosphate <=> Diphosphate + UDP-glucose (R00289, EC 2.7.7.9). Catalysed by UTP--glucose-1-phosphate uridylyltransferase: JL52_05450.
  Ethanol <=> Acetaldehyde. Ethanol + NAD+ <=> Acetaldehyde + NADH + H+ (R00754, EC 1.1.1.1). Catalysed by acetaldehyde dehydrogenase / alcohol dehydrogenase: JL52_08375.
  D-Fructose 1-phosphate <=> Glycerone phosphate. D-Fructose 1-phosphate <=> Glycerone phosphate + D-Glyceraldehyde (R02568, EC 4.1.2.13). Catalysed by fructose-bisphosphate aldolase, class II: JL52_01800, JL52_11175, JL52_11180.
  alpha-D-Glucose <=> beta-D-Glucose (R01602, EC 5.1.3.3). Catalysed by aldose 1-epimerase: JL52_12575.
  beta-D-Glucose <=> beta-D-Glucose 6-phosphate. ATP + beta-D-Glucose <=> ADP + beta-D-Glucose 6-phosphate (R01600, EC 2.7.1.2). Catalysed by glucokinase: JL52_02475, JL52_06805.
  alpha-D-Glucose <=> alpha-D-Glucose 6-phosphate. ATP + alpha-D-Glucose <=> ADP + alpha-D-Glucose 6-phosphate (R01786, EC 2.7.1.2). Catalysed by glucokinase: JL52_02475, JL52_06805.
  D-Glucose 1-phosphate <=> alpha-D-Glucose 6-phosphate (R00959, EC 5.4.2.2). Catalysed by phosphoglucomutase: JL52_12570.
  Butanal <=> Butanoyl-CoA. Butanal + CoA + NAD+ <=> Butanoyl-CoA + NADH + H+ (R01172, EC 1.2.1.10). Catalysed by acetaldehyde dehydrogenase / alcohol dehydrogenase: JL52_08375.
  3D-3,5/4-Trihydroxycyclohexane-1,2-dione <=> 5-Deoxy-D-glucuronate. 3D-3,5/4-Trihydroxycyclohexane-1,2-dione + H2O <=> 5-Deoxy-D-glucuronate (R08603, EC 3.7.1.22). Catalysed by 3D-(3,5/4)-trihydroxycyclohexane-1,2-dione acylhydrolase (decyclizing): JL52_01895.
  5-Deoxy-D-glucuronate <=> 2-Deoxy-5-keto-D-gluconic acid (R08503, EC 5.3.1.30). Catalysed by 5-deoxy-glucuronate isomerase: JL52_01885.
  2-Deoxy-5-keto-D-gluconic acid <=> 2-Deoxy-5-keto-D-gluconic acid 6-phosphate. 2-Deoxy-5-keto-D-gluconic acid + ATP <=> 2-Deoxy-5-keto-D-gluconic acid 6-phosphate + ADP (R05661, EC 2.7.1.92). Catalysed by 5-dehydro-2-deoxygluconokinase: JL52_01890.
  2-Deoxy-5-keto-D-gluconic acid 6-phosphate <=> Glycerone phosphate. 2-Deoxy-5-keto-D-gluconic acid 6-phosphate <=> 3-Oxopropanoate + Glycerone phosphate (R05378, EC 4.1.2.29). Catalysed by 6-phospho-5-dehydro-2-deoxy-D-gluconate aldolase: JL52_13015.
  Benzoyl phosphate <=> Benzoate. Benzoyl phosphate + H2O <=> Benzoate + Orthophosphate (R01421, EC 3.6.1.7). Catalysed by acylphosphatase: JL52_07015.
  L-Homoserine <=> O-Phospho-L-homoserine. ATP + L-Homoserine <=> ADP + O-Phospho-L-homoserine (R01771, EC 2.7.1.39). Catalysed by homoserine kinase: JL52_12940.
  O-Phospho-L-homoserine <=> L-Threonine. O-Phospho-L-homoserine + H2O <=> L-Threonine + Orthophosphate (R01466, EC 4.2.3.1). Catalysed by threonine synthase: JL52_12945.
  L-Homoserine <=> L-Aspartate 4-semialdehyde. L-Homoserine + NAD+ <=> L-Aspartate 4-semialdehyde + NADH + H+ (R01773, EC 1.1.1.3). Catalysed by homoserine dehydrogenase: JL52_12950.
  L-Homoserine <=> L-Aspartate 4-semialdehyde. L-Homoserine + NADP+ <=> L-Aspartate 4-semialdehyde + NADPH + H+ (R01775, EC 1.1.1.3). Catalysed by homoserine dehydrogenase: JL52_12950.
  L-Homoserine <=> O-Succinyl-L-homoserine. Succinyl-CoA + L-Homoserine <=> CoA + O-Succinyl-L-homoserine (R01777, EC 2.3.1.46). Catalysed by homoserine O-acetyltransferase/O-succinyltransferase: JL52_02895.
  L-Rhamnulose <=> L-Rhamnulose 1-phosphate. ATP + L-Rhamnulose <=> ADP + L-Rhamnulose 1-phosphate (R03014, EC 2.7.1.5). Catalysed by rhamnulokinase: JL52_00665.
  (S)-Lactate <=> Pyruvate. (S)-Lactate + NAD+ <=> Pyruvate + NADH + H+ (R00703, EC 1.1.1.27). Catalysed by L-lactate dehydrogenase: JL52_01165, ldh (JL52_07810), JL52_08585.
  N-Succinyl-LL-2,6-diaminoheptanedioate <=> LL-2,6-Diaminoheptanedioate. N-Succinyl-LL-2,6-diaminoheptanedioate + H2O <=> Succinate + LL-2,6-Diaminoheptanedioate (R02734, EC 3.5.1.18). Catalysed by succinyl-diaminopimelate desuccinylase: JL52_01550, JL52_08305.
  LL-2,6-Diaminoheptanedioate <=> meso-2,6-Diaminoheptanedioate (R02735, EC 5.1.1.7). Catalysed by diaminopimelate epimerase: JL52_10510.
  meso-2,6-Diaminoheptanedioate <=> L-Lysine. meso-2,6-Diaminoheptanedioate <=> L-Lysine + CO2 (R00451, EC 4.1.1.20). Catalysed by diaminopimelate decarboxylase: JL52_10175.
  L-Fucose <=> L-Fuculose (R03163, EC 5.3.1.25, 5.3.1.3). Catalysed by L-fucose/D-arabinose isomerase: fucI (JL52_00675).
  L-Fuculose 1-phosphate <=> (S)-Lactaldehyde + Glycerone phosphate. L-Fuculose 1-phosphate <=> Glycerone phosphate + (S)-Lactaldehyde (R02262, EC 4.1.2.17). Catalysed by L-fuculose-phosphate aldolase: JL52_00660, JL52_10920.
  D-Fructose <=> D-Fructose 1-phosphate. Protein N(pi)-phospho-L-histidine + D-Fructose <=> Protein histidine + D-Fructose 1-phosphate (R03232, EC 2.7.1.202). Catalysed by fructose PTS system EIIA component: JL52_01790, JL52_03160, JL52_11195; fructose PTS system EIIB component: JL52_11190; fructose PTS system EIIBC or EIIC component: JL52_01795, JL52_11185, JL52_11845.
  2-Carboxy-2,5-dihydro-5-oxofuran-2-acetate <=> 2-Oxo-2,3-dihydrofuran-5-acetate. 2-Carboxy-2,5-dihydro-5-oxofuran-2-acetate <=> 2-Oxo-2,3-dihydrofuran-5-acetate + CO2 (R03470, EC 4.1.1.44). Catalysed by 4-carboxymuconolactone decarboxylase: JL52_12965.
  D-Allose 6-phosphate <=> D-Allulose 6-phosphate (R09030, EC 5.3.1.6). Catalysed by ribose 5-phosphate isomerase B: JL52_02345, JL52_03665, JL52_13615, JL52_13675.
  O-Phospho-L-serine <=> 3-Phosphonooxypyruvate. O-Phospho-L-serine + 2-Oxoglutarate <=> 3-Phosphonooxypyruvate + L-Glutamate (R04173, EC 2.6.1.52). Catalysed by phosphoserine aminotransferase: JL52_00125.
  2,3,4,5-Tetrahydrodipicolinate <=> (2S,4S)-4-Hydroxy-2,3,4,5-tetrahydrodipicolinate. 2,3,4,5-Tetrahydrodipicolinate + NAD+ + H2O <=> (2S,4S)-4-Hydroxy-2,3,4,5-tetrahydrodipicolinate + NADH + H+ (R04198, EC 1.17.1.8). Catalysed by 4-hydroxy-tetrahydrodipicolinate reductase: JL52_09950.
  2,3,4,5-Tetrahydrodipicolinate <=> (2S,4S)-4-Hydroxy-2,3,4,5-tetrahydrodipicolinate. 2,3,4,5-Tetrahydrodipicolinate + NADP+ + H2O <=> (2S,4S)-4-Hydroxy-2,3,4,5-tetrahydrodipicolinate + NADPH + H+ (R04199, EC 1.17.1.8). Catalysed by 4-hydroxy-tetrahydrodipicolinate reductase: JL52_09950.
  N-Succinyl-LL-2,6-diaminoheptanedioate <=> N-Succinyl-2-L-amino-6-oxoheptanedioate. N-Succinyl-LL-2,6-diaminoheptanedioate + 2-Oxoglutarate <=> N-Succinyl-2-L-amino-6-oxoheptanedioate + L-Glutamate (R04475, EC 2.6.1.17). Catalysed by acetylornithine/N-succinyldiaminopimelate aminotransferase: argD (JL52_08090).
  3-Sulfocatechol <=> 2-Hydroxymuconate. 3-Sulfocatechol + Oxygen + H2O <=> 2-Hydroxymuconate + Sulfite (R07795, EC 1.13.11.2). Catalysed by catechol 2,3-dioxygenase: JL52_03245.
  trans-3-Chloro-2-propene-1-ol <=> trans-3-Chloroallyl aldehyde. trans-3-Chloro-2-propene-1-ol + NAD+ <=> trans-3-Chloroallyl aldehyde + NADH + H+ (R05233, EC 1.1.1.1). Catalysed by acetaldehyde dehydrogenase / alcohol dehydrogenase: JL52_08375.
  cis-3-Chloro-2-propene-1-ol <=> cis-3-Chloroallyl aldehyde. cis-3-Chloro-2-propene-1-ol + NAD+ <=> cis-3-Chloroallyl aldehyde + NADH + H+ (R05234, EC 1.1.1.1). Catalysed by acetaldehyde dehydrogenase / alcohol dehydrogenase: JL52_08375.
  3-Vinylcatechol <=> 2-Hydroxy-6-oxoocta-2,4,7-trienoate. 3-Vinylcatechol + Oxygen <=> 2-Hydroxy-6-oxoocta-2,4,7-trienoate (R05404, EC 1.13.11.2). Catalysed by catechol 2,3-dioxygenase: JL52_03245.
  4-Chlorocatechol <=> 5-Chloro-2-hydroxymuconic semialdehyde. 4-Chlorocatechol + Oxygen <=> 5-Chloro-2-hydroxymuconic semialdehyde (R05406, EC 1.13.11.2). Catalysed by catechol 2,3-dioxygenase: JL52_03245.
  Lactoyl-CoA <=> (S)-Lactate. Lactoyl-CoA + Acetate <=> (S)-Lactate + Acetyl-CoA (R05508, EC 2.8.3.1). Catalysed by propionate CoA-transferase: JL52_11355.
  1-Hydroxymethylnaphthalene <=> 1-Naphthaldehyde. 1-Hydroxymethylnaphthalene + NAD+ <=> 1-Naphthaldehyde + NADH + H+ (R06917, EC 1.1.1.1). Catalysed by acetaldehyde dehydrogenase / alcohol dehydrogenase: JL52_08375.
  (2-Naphthyl)methanol <=> 2-Naphthaldehyde. (2-Naphthyl)methanol + NAD+ <=> 2-Naphthaldehyde + NADH + H+ (R06927, EC 1.1.1.1). Catalysed by acetaldehyde dehydrogenase / alcohol dehydrogenase: JL52_08375.
  2-Phenylacetamide <=> Phenylacetic acid. 2-Phenylacetamide + H2O <=> Phenylacetic acid + Ammonia (R02540, EC 3.5.1.4). Catalysed by amidase: JL52_02070, JL52_13275.
  Benzamide <=> Benzoate. Benzamide + H2O <=> Benzoate + Ammonia (R05590, EC 3.5.1.4). Catalysed by amidase: JL52_02070, JL52_13275.
  Methanesulfonic acid <=> Sulfite. Methanesulfonic acid + Reduced FMN + Oxygen <=> FMN + Sulfite + H2O + Formaldehyde (R10206, EC 1.14.14.34, 1.14.14.5). Catalysed by FMN reductase: JL52_04820.

Name of this pathway: Microbial metabolism in diverse environments - Listeria ivanovii subsp. ivanovii WSLC 3010
KEGG pathway lii01120
Class: Pathway map

Modules complete in this genome:
  Pentose phosphate pathway (Pentose phosphate cycle) (M00004)
  Pentose phosphate pathway, oxidative phase, glucose-6P => ribulose-5P (M00006)
  Pentose phosphate pathway, non-oxidative phase, fructose-6P => ribose-5P (M00007)
  Phosphate acetyltransferase-acetate kinase pathway, acetyl-CoA => acetate (M00579)

Related pathways:
  Glycolysis / Gluconeogenesis; Citrate cycle (TCA cycle); Pentose phosphate pathway; Fructose and mannose metabolism; Purine metabolism; Glycine, serine and threonine metabolism; Lysine biosynthesis; Lysine degradation; Tyrosine metabolism; Phenylalanine metabolism; Benzoate degradation; Inositol phosphate metabolism; Pyruvate metabolism; Xylene degradation; Chloroalkane and chloroalkene degradation; Naphthalene degradation; Aminobenzoate degradation; Glyoxylate and dicarboxylate metabolism; Styrene degradation; Methane metabolism; Carbon fixation by Calvin cycle; Other carbon fixation pathways; Vitamin B6 metabolism; Nicotinate and nicotinamide metabolism; Nitrogen metabolism; Sulfur metabolism
